Path2Models BMID000000141592: Isoflavonoid biosynthesis
Organism: Ramlibacter tataouinensis (strain ATCC BAA-407 / DSM 14655 / LMG 21543 / TTB310)
2 reactions and 1 gene.
The model assigns no subsystems; reactions are grouped by the KEGG pathway of their KEGG reaction, so a group may be only a fragment of its pathway. Arrows are two-way because the pipeline did not curate directions.

1. (-)-sophorol:NADP+ oxidoreductase, EC 1.3.1.45
   H(+) + H(+) + NADPH + 2'-hydroxypseudobaptigenin ⇌ NADP(+) + (-)-sophorol  (intracellular)
   Genes: MetaCyc_GHCU_2748_MONOMER

2. vestitone:NADP+ oxidoreductase, EC 1.3.1.45
   H(+) + 2'-Hydroformononetin + NADPH ⇌ vestitone + NADP(+)  (intracellular)
   Genes: MetaCyc_GHCU_2748_MONOMER